ABC transporters - Lactococcus lactis subsp. lactis Il1403
KEGG pathway lla02010
Organism: Lactococcus lactis subsp. lactis Il1403 (Prokaryotes > Bacteria > Bacilli > Lactococcus)
Derived from the reference map by orthology, which does not show that the pathway is active here.
Class: Environmental Information Processing > Membrane transport

The ATP-binding cassette (ABC) transporters form one of the largest known protein families, and are widespread in bacteria, archaea, and eukaryotes. They couple ATP hydrolysis to active transport of a wide variety of substrates such as ions, sugars, lipids, sterols, peptides, proteins, and drugs. The structure of a prokaryotic ABC transporter usually consists of three components; typically two integral membrane proteins each having six transmembrane segments, two peripheral proteins that bind and hydrolyze ATP, and a periplasmic (or lipoprotein) substrate-binding protein. Many of the genes for the three components form operons as in fact observed in many bacterial and archaeal genomes. On the other hand, in a typical eukaryotic ABC transporter, the membrane spanning protein and the ATP-binding protein are fused, forming a multi-domain protein with the membrane-spanning domain (MSD) and the nucleotide-binding domain (NBD).

Interactions and regulation (reference wiring, genes placed by orthology):
  Orthophosphate is linked to the complex of pstA/pstB + pstC + pstD + pstE/pstF (relation type not given).
  L-Glutamine is linked to the complex of glnQ + glnP (relation type not given).
  Orthophosphoric monoester is linked to the complex of phnC + phnB/phnE + ycjI (relation type not given).
  Teichoic acid is linked to the complex of tagH + tagG (relation type not given).
  Spermidine/Putrescine is linked to the complex of potA + potB + potC + potD (relation type not given).
  L-Cystine is linked to the complex of yjgE + yjgD + yjgC (relation type not given).
  L-Arginine/L-Lysine/L-Histidine is linked to the complex of gltS + gltP + gltQ (relation type not given).
  Maltose/Maltodextrin is linked to msmK (relation type not given).
  Betaine/Choline/L-Proline is linked to the complex of busAA + busAB (relation type not given).
  Betaine/Choline/L-Proline is linked to the complex of choQ + choS (relation type not given).
  Galactose oligosaccharide/Cyclomaltodextrin/Maltodextrin is linked to the complex of msmK + malG + malF + malE (relation type not given).
  Bacitracin is linked to the complex of ysaC + ysaB (relation type not given).
  Melibiose/Raffinose/Isomaltotriose is linked to msmK (relation type not given).
  Mannitol/D-Sorbitol is linked to msmK (relation type not given).
  D-Methionine is linked to the complex of ydcB + ydcC + plpA group (plpA, plpB, plpC, plpD) (relation type not given).
  Sucrose/Maltose/alpha,alpha-Trehalose is linked to msmK (relation type not given).
  Aldotetraouronic acid is linked to the complex of ypcH + ypdA + ypcG (relation type not given).
  Oligopeptide is linked to the complex of optF + optD + optC + optB + yfcG/optS/optA (relation type not given).
  Cellobiose is linked to msmK (relation type not given).
  alpha-1,5-L-Arabinobiose/alpha-1,5-L-Arabinotriose/alpha-1,5-L-Arabinotetraose is linked to msmK (relation type not given).
  Chitobiose is linked to msmK (relation type not given).
  D-Glucose/D-Mannose is linked to msmK (relation type not given).
  Adenosine/Inosine/Uridine is linked to the complex of bmpA + yngG + yngE + yngF (relation type not given).
  Zinc cation is linked to the complex of zitQ + zitP + yndG/zitS (relation type not given).
  Manganese/Zinc cation is linked to the complex of mtsB + mtsC + mtsA (relation type not given).
  AI-2/D-Ribose/D-Xylose is linked to the complex of rbsA + rbsC + rbsB (relation type not given).
  Biotin is linked to ydbE/yseA (relation type not given).
  Biotin is linked to the complex of ydcF/ychF + ychD + ydbE/yseA + ychE (relation type not given).

Genes:
  potD (L178329): spermidine/putrescine ABC transporter substrate binding protein [K11069]
  potC (L177493): spermidine/putrescine ABC transporter permease protein [K11070]
  potB (L176724): spermidine/putrescine ABC transporter permease protein [K11071]
  potA (L175357): spermidine/putrescine ABC transporter ATP-binding protein [K11072; EC 7.6.2.11]
  busAB (L72477): betaine ABC transporter permease and substrate binding protein [K02001, K02002]
  busAA (L74195): betaine ABC transporter ATP binding protein [K02000; EC 7.6.2.9]
  choS (L65675): choline ABC transporter permease and substrate binding protein [K05845, K05846]
  choQ (L64737): choline ABC transporter ATP binding protein [K05847; EC 7.6.2.9]
  msmK (L27865): multiple sugar ABC transporter ATP-binding protein [K10112; EC 7.5.2.-]
  malE (L128695): maltose ABC transporter substrate binding protein [K15770]
  malF (L128696): maltose ABC transporter permease protein [K15771]
  malG (L128697): maltose ABC transporter permease protein [K15772]
  ypcG (L127223): sugar ABC transporter substrate binding protein [K17318]
  ypdA (L129753): sugar ABC transporter substrate binding protein [K17319]
  ypcH (L128777): sugar ABC transporter permease protein [K17320]
  bmpA (L61620): basic membrane protein A [K07335]
  yngF (L166804): sugar ABC transporter permease protein [K23535]
  yngG (L167877): sugar ABC transporter permease protein [K23536]
  yngE (L165279): sugar ABC transporter ATP binding protein [K23537]
  rbsB (L82310): ribose ABC transporter substrate binding protein [K10439]
  rbsC (L83296): ribose ABC transporter permease protein [K10440]
  rbsA (L84240): ribose ABC transporter ATP binding protein [K10441; EC 7.5.2.7]
  rbsD (L85737): ribose ABC transporter permease protein [K06726; EC 5.4.99.62]
  pstE (L158188): phosphate ABC transporter substrate binding protein [K02040]
  pstF (L159386): phosphate ABC transporter substrate binding protein [K02040]
  pstD (L157144): phosphate ABC transporter permease protein [K02037]
  pstC (L156251): phosphate ABC transporter permease protein [K02038]
  pstA (L154481): phosphate ABC transporter ATP binding protein [K02036; EC 7.3.2.1]
  pstB (L155408): phosphate ABC transporter ATP binding protein [K02036; EC 7.3.2.1]
  ycjI (L96217): unknown protein [K02044]
  phnB (L98204): phosphonate ABC transporter permease protein [K02042]
  phnE (L99004): phosphonate ABC transporter permease protein [K02042]
  phnC (L97415): phosphonate ABC transporter ATP-binding protein [K02041; EC 7.3.2.2]
  glnP (L165): glutamine ABC transporter permease and substrate binding protein protein [K10036, K10037]
  glnQ (L2385): glutamine ABC transporter ATP-binding protein [K10038; EC 7.4.2.1]
  yjgC (L162009): amino acid ABC transporter substrate binding protein [K02424]
  yjgD (L163056): amino acid ABC transporter permease protein [K10009]
  yjgE (L164012): amino acid ABC transporter ATP binding protein [K10010; EC 7.4.2.1]
  gltS (L158343): glutamate or arginine ABC transporter substrate binding protein [K23059]
  gltP (L38650): glutamate ABC transporter permease protein [K17077]
  gltQ (L37916): glutamate ABC transporter ATP-binding protein [K23060; EC 7.4.2.1]
  plpA (L117444): outer membrane lipoprotein precursor [K02073]
  plpB (L118475): outer membrane lipoprotein precursor [K02073]
  plpC (L119452): outer membrane lipoprotein precursor [K02073]
  plpD (L120334): outer membrane lipoprotein precursor [K02073]
  ydcC (L122401): amino acid ABC trasporter permease protein [K02072]
  ydcB (L121289): amino acid ABC transporter ATP binding protein [K02071]
  yfcG (L124415): peptide-binding protein [K15580]
  optS (L143312): oligopeptide ABC transporter substrate binding protein [K15580]
  optA (L145267): oligopeptide ABC transporter substrate binding protein [K15580]
  optB (L147009): oligopeptide ABC trasporter permease protein [K15581]
  optC (L147936): oligopeptide ABC trasporter permease protein [K15582]
  optD (L148976): oligopeptide ABC trasporter ATP binding protein [K15583]
  optF (L150031): oligopeptide ABC trasporter ATP binding protein [K10823]
  yndG (L136652): metal ABC transporter substrate binding protein [K09815]
  zitS (L167426): zinc ABC transporter substrate binding protein [K09815]
  zitP (L165709): zinc ABC transporter permease protein [K09816]
  zitQ (L166512): zinc ABC transporter ATP binding protein [K09817; EC 7.2.2.20]
  mtsA (L148957): manganese ABC transporter substrate binding protein [K19971]
  mtsC (L149891): manganese ABC transporter permease protein [K19972]
  mtsB (L150744): manganese ABC transporter ATP binding protein [K10830; EC 7.2.2.5]
  ydbE (L1011): hypothetical protein [K03523]
  yseA (L24031): hypothetical protein [K03523]
  ydcF (L125503): ABC transporter permease protein [K16785]
  ychF (L77627): ABC transporter permease protein [K16785]
  ychD (L75718): ABC transporter ATP-binding protein [K16786; EC 7.-.-.-]
  ychE (L76755): ABC transporter ATP-binding protein [K16787; EC 7.-.-.-]
  tagG (L138756): teichoic acid ABC transporter permease protein [K09692]
  tagH (L137446): teichoic acid ABC transporter ATP binding protein [K09693; EC 7.5.2.4]
  ysaB (L190126): ABC transporter permease and substrate binding protein [K19084]
  ysaC (L192122): ABC transporter ATP-binding protein [K19083]
  ftsX (L2): cell division protein [K09811]
  ftsE (L0205): cell-division ATP-binding protein FtsE [K09812]
  ynaD (L104789): ABC transporter ABC binding and permease protein [K18889]
  ynaC (L102979): ABC transporter ABC binding and permease protein [K18890]
  lmrA (L116532): multidrug resistance ABC transporter ATP binding and permease protein [K18104; EC 7.6.2.2]
  ydaG (L109162): ABC transporter ATP binding and permease protein [K18891]
  ydbA (L110899): ABC transporter ATP binding and permease protein [K18892]
  ycfI (L59135): ABC transporter ATP binding protein [K18887]
  lcnC (L82520): lactococcin A ABC transporter ATP binding and permease protein [K12292; EC 3.4.22.-]
  cydD (L112352): cytochrome D ABC transporter ATP binding and permease protein [K16012]
  cydC (L110479): cytochrome D ABC transporter ATP binding and permease protein [K16013]
  yjcA (L119564): ABC transporter ATP binding protein [K19350]
